Cardiolipin Biosynthesis CL(22:6(4Z,7Z,10Z,13Z,16Z,19Z)/20:3(11Z,14Z,17Z)/20:5(5Z,8Z,11Z,14Z,17Z)/20:4(5Z,8Z,11Z,14Z)) (SMP0335208)

Organism: Mus musculus
Category: Metabolite Pathway / Metabolic

Summary
Cardiolipin (CL) is an important component of the inner mitochondrial membrane where it constitutes about 20% of the total lipid composition. It is essential for the optimal function of numerous enzymes that are involved in mitochondrial energy metabolism (Wikipedia). Cardiolipin biosynthesis occurs mainly in the mitochondria, but there also exists an alternative synthesis route for CDP-diacylglycerol that takes place in the endoplasmic reticulum. This second route may supplement this pathway. All membrane-localized enzymes are coloured dark green in the image. First, dihydroxyacetone phosphate (or glycerone phosphate) from glycolysis is used by the cytosolic enzyme glycerol-3-phosphate dehydrogenase [NAD(+)] to synthesize sn-glycerol 3-phosphate. Second, the mitochondrial outer membrane enzyme glycerol-3-phosphate acyltransferase esterifies an acyl-group to the sn-1 position of sn-glycerol 3-phosphate to form 1-acyl-sn-glycerol 3-phosphate (lysophosphatidic acid or LPA). Third, the enzyme 1-acyl-sn-glycerol-3-phosphate acyltransferase converts LPA into phosphatidic acid (PA or 1,2-diacyl-sn-glycerol 3-phosphate) by esterifying an acyl-group to the sn-2 position of the glycerol backbone. PA is then transferred to the inner mitochondrial membrane to continue cardiolipin synthesis. Fourth, magnesium-dependent phosphatidate cytidylyltransferase catalyzes the conversion of PA into CDP-diacylglycerol. Fifth, CDP-diacylglycerol--glycerol-3-phosphate 3-phosphatidyltransferase synthesizes phosphatidylglycerophosphate (PGP). Sixth, phosphatidylglycerophosphatase and protein-tyrosine phosphatase dephosphorylates PGP to form phosphatidylglycerol (PG). Last, cardiolipin synthase catalyzes the synthesis of cardiolipin by transferring a phosphatidyl group from a second CDP-diacylglycerol to PG. It requires a divalent metal cation cofactor.

Reactions among these elements
1. Dihydroxyacetone phosphate + NADH => Glycerol 3-phosphate + NAD; enzyme: Glycerol-3-phosphate dehydrogenase [NAD(+)], cytoplasmic (Gpd1)
2. Docosahexaenoyl-CoA + Glycerol 3-phosphate => Coenzyme A + LysoPA(22:6(4Z,7Z,10Z,13Z,16Z,19Z)/0:0); enzyme: Glycerol-3-phosphate acyltransferase (Gpam)

Proteins
Glycerol-3-phosphate dehydrogenase [NAD(+)], cytoplasmic (Gpd1, P13707); Glycerol-3-phosphate dehydrogenase [NAD(+)], cytoplasmic (Gpd1, Q5DTS5); 1-Acyl-sn-glycerol-3-phosphate acyltransferase epsilon (Agpat5, Q9D1E8); 1-acyl-sn-glycerol-3-phosphate acyltransferase epsilon (Agpat5, Q8CGN6); Phosphatidate cytidylyltransferase 2 (Cds2, Q99L43); Phosphatidate cytidylyltransferase 2 (Cds2, Q6NSU1); CDP-diacylglycerol--glycerol-3-phosphate 3-phosphatidyltransferase, mitochondrial (Pgs1, Q8BHF7); CDP-diacylglycerol--glycerol-3-phosphate 3-phosphatidyltransferase, mitochondrial (Pgs1, Q8R4R7); Phosphatidylglycerophosphatase and protein-tyrosine phosphatase 1 (Ptpmt1, Q66GT5); Phosphatidylglycerophosphatase and protein-tyrosine phosphatase 1 (Ptpmt1, Q9D622); Glycerol-3-phosphate acyltransferase; Cardiolipin synthase

Genes in the diagram
Gpam, Crls1

Metabolites
Coenzyme A; Cytidine monophosphate; Cytidine triphosphate; Dihydroxyacetone phosphate; Docosahexaenoyl-CoA; Eicosatrienoyl-CoA; Glycerol 3-phosphate; Hydrogen Ion; LysoPA(22:6(4Z,7Z,10Z,13Z,16Z,19Z)/0:0); NAD; NADH; PG(16:0/16:0); Phosphate; Pyrophosphate; Water

References
PMID 3027100, PMID 3755721, PMID 3015943, PMID 1721057, PMID 16682971, PMID 16141072